S1SBMLmodel (Benjamin-Reyes-S/Microbiome_Knowledge_Graph_Use_Cases): ROS defense
Organism: Homo sapiens
5 reactions and 17 genes.

1. SPODMm 2 O2.- + 2 H+ --> H2O2 + Oxygen (SPODMm), EC 1.15.1.1
   2 H + 2 O2.- => Oxygen + Hydrogen peroxide  (mitochondrion)
   Genes: SOD1 or SOD2 or SOD3

2. GTHP H2O2 + 2 Glutathione --> Glutathione disulfide + 2 H2O (GTHP), EC 1.11.1.9
   Hydrogen peroxide + 2 Glutathione => 2 H2O + Glutathione disulfide  (cytosol)
   Genes: GPX2 or GPX7 or PRDX1 or PRDX6 or PRDX5 or GPX8 or PRDX3 or GPX4 or PRDX2 or GPX6 or GPX3 or GPX5 or GPX1

3. GTHO Glutathione disulfide + NADPH + H+ --> 2 Glutathione + NADP+ (GTHO), EC 1.8.1.7
   H + NADPH + Glutathione disulfide => NADP + 2 Glutathione  (cytosol)
   Genes: GSR

4. GTHPm H2O2 + 2 Glutathione --> Glutathione disulfide + 2 H2O (GTHPm), EC 1.11.1.9
   Hydrogen peroxide + 2 Glutathione => 2 H2O + Glutathione disulfide  (mitochondrion)
   Genes: GPX1 or GPX7 or PRDX1 or PRDX6 or PRDX5 or GPX8 or PRDX3 or GPX4 or PRDX2 or GPX2 or GPX6 or GPX3 or GPX5

5. GTHOm Glutathione disulfide + NADPH + H+ --> 2 Glutathione + NADP+ (GTHOm), EC 1.8.1.7, 1.6.4.2, 1.8.4.2
   H + NADPH + Glutathione disulfide => NADP + 2 Glutathione  (mitochondrion)
   Genes: GSR

Genes: SOD1, SOD2, SOD3, GPX2, GPX7, PRDX1, PRDX6, PRDX5, GPX8, PRDX3, GPX4, PRDX2, GPX6, GPX3, GPX5, GPX1, GSR